One subsystem of 2702.521 (emmamglass/bacterialvaginosis_interactions), a genome-scale metabolic model of Gardnerella vaginalis: 6 reactions and 5 genes.
The model file names no subsystems; reactions are grouped by the subsystem or pathway that their identifiers have in BiGG, VMH, KEGG or MetaCyc, so a group may be only a fragment of its pathway.
Identifiers like gvg:HMPREF0421_20811 are KEGG genes, often of other species, which seem to stand in for this genome's matching genes.

1. CTP:phosphatidate cytidyltransferase, EC 2.7.7.41
   CTP + 1,2-diacyl-sn-glycerol 3-phosphate <-> PPi + CDP-diacylglycerol  (cytosol)
   Genes: gvg:HMPREF0421_20811

2. Cdp-Diacylglycerol:Phosphatidylglycerol 3-Phosphatidyltransferase, EC 2.7.8.-
   CDP-diacylglycerol + Phosphatidylglycerol <-> Cardiolipin + CMP + H+  (cytosol)
   Genes: gvg:HMPREF0421_20814

3. CDPdiacylglycerol:sn-glycerol-3-phosphate 3-phosphatidyltransferase, EC 2.7.8.5
   Glycerol-3-phosphate + CDP-diacylglycerol <-> Phosphatidylglycerophosphate + CMP + H+  (cytosol)
   Genes: gvh:HMPREF9231_0710 or gvg:HMPREF0421_20870

4. 1.1.1.8-RXN, EC 1.1.1.94
   NAD + Glycerol-3-phosphate <-> NADH + H+ + Glycerone-phosphate  (cytosol)
   Genes: gvh:HMPREF9231_1244

5. Glycerol-3-Phosphate Dehydrogenase (Nad(P)+)-(Nadp), EC 1.1.1.94
   NADP + Glycerol-3-phosphate <-> NADPH + H+ + Glycerone-phosphate  (cytosol)
   Genes: gvh:HMPREF9231_1244

6. CTP:sn-glycerol-3-phosphate cytidylyltransferase, EC 2.7.7.39
   CTP + Glycerol-3-phosphate <-> PPi + CDPglycerol  (cytosol)

Genes: gvg:HMPREF0421_20814, gvg:HMPREF0421_20811, gvh:HMPREF9231_0710, gvg:HMPREF0421_20870, gvh:HMPREF9231_1244

Subsystem: Glycerophospholipid metabolism